1033736.3 (emmamglass/ProbioticsAndWomensHealth): Reactions with no subsystem
Organism: Brevibacterium senegalense
102 reactions and 128 genes.
Identifiers like bri:FDF13_03970 are KEGG genes, often of other species, which seem to stand in for this genome's matching genes.

reaction | equation | compartment | EC | gene rule | PMID
rxn02875_c: N-Acetylmuramoyl-Ala amidohydrolase | N-Acetylmuramoyl-Ala + H2O ⇌ N-Acetyl-D-muramoate + L-Alanine | cytosol | 3.5.1.28 | bri:FDF13_03970 or dpm:FNV33_04275 or roc:HF520_02550 or lagl:BEN83_03485 or bri:FDF13_12520 or ain:Acin_1215 or cba:CLB_2427 or thef:E1B22_05780 or bmyc:DJ92_603 or sagq:EP23_01240 or cth:Cthe_0605 | -
protein_rxn: Protein biosynthesis | 0.5 L-Alanine + 0.25 L-Arginine + 0.5 L-Asparagine + 0.5 L-Aspartate + 0.05 L-Cysteine + 0.25 L-Glutamine + 0.5 L-Glutamate + 0.5 Glycine + 0.05 L-Histidine + 0.5 L-Isoleucine + 0.5 L-Leucine + 0.5 L-Lysine + 0.25 L-Methionine + 0.5 L-Phenylalanine + 0.25 L-Proline + 0.5 L-Serine + 0.5 L-Threonine + 0.05 L-Tryptophan + 0.25 L-Tyrosine + 0.5 L-Valine + H2O + 20 ATP → Protein biosynthesis + 20 ADP + 20 Phosphate | cytosol | - | - | -
biomass_GmPos: Biomass Reaction | 0.4 Protein biosynthesis + 0.15 RNA transcription + 0.05 DNA replication + 0.05 Lipid + 0.2 Cell Wall polymer + 0.2 Cofactor Pool + 20 H2O + 20 ATP → Biomass + 20 ADP + 20 Phosphate | cytosol | - | - | -
rxn06817_c: (5-L-Glutamyl)-Peptide:Se-Methylselenocysteine 5-Glutamyltransferase | Se-Methylselenocysteine + (5-L-Glutamyl)-peptide ⇌ 5-L-Glutamyl-Se-methylselenocysteine + Peptide | cytosol | 2.3.2.2 | pow:IJ21_43150 or brx:BH708_10080 | -
rxn31675_c: gamma-glutamyltranspeptidase family protein | Leukotriene C4 + H2O ⇌ LTD4 + 2-Aminoglutaric acid | cytosol | 2.3.2.2 | pow:IJ21_43150 or brx:BH708_10080 | -
rxn31443_c: Gamma Glutamyl Beta Aminopropiononitrile Amidohydrolase | 2-Aminoglutaric acid + H+ + L-3-Cyanoalanine → CO2 + gamma-Glutamyl-3-aminopropiononitrile + H2O | cytosol | - | pow:IJ21_43150 or brx:BH708_10080 | -
rxn03372_c: ATP:adenylylsulfate 3'-phosphotransferase | Adenylylselenate + ATP ⇌ 3'-Phosphoadenylylselenate + ADP + H+ | cytosol | 2.7.1.25 | dex:HWD60_19045 or siw:GH266_22315 or brc:BCCGELA001_32535 or nmv:NITMOv2_0338 or azz:DEW08_13305 or brq:CIT40_27720 | -
rxn14399_c: N-acyl-L-homoserine-lactone lactonohydrolase | N-Acyl-L-homoserine lactone + H2O ⇌ N-Acyl-L-homoserine + H+ | cytosol | 3.1.1.81 | arz:AUT26_19585 or mik:FOE78_16585 | -
rxn32425_c: Cyanoglycoside glucohydrolase | Cyanoglycoside + H2O ⇌ Cyanohydrin + D-Glucose | cytosol | 3.2.1.21 | mfol:DXT68_14260 or now:GBF35_11770 or lxy:O159_27230 | -
rxn31424_c: Geranylgeranyl Reductase | Geranylgeranyl diphosphate + NADPH + 5 H+ ⇌ NADP + Phytyl diphosphate | cytosol | - | ttp:E6P07_13125 | -
rxn28381_c: Histidinol dehydrogenase | H2O + 2 NAD + L-Histidinol ⇌ 2 NADH + 3 H+ + L-Histidine | cytosol | 1.1.1.23 | bly:A2T55_10580 or cdf:CD630_15820 | -
rxn20161_c: Malate Oxidase | O2 + L-Malate → H2O2 + Oxaloacetate | cytosol | 1.1.3.3 | bri:FDF13_01550 or msao:MYCSP_11910 | -
rxn00265_c: Citrate Oxaloacetate-Lyase (Forming Acetate From The Pro-S Carboxymethyl Group Of Citrate) | Citrate ⇌ Acetate + Oxaloacetate | cytosol | 4.1.3.6 | blut:EW640_00440 or bri:FDF13_01055 | -
rxn33241_c: O3-Acetyl-L-serine acetate-lyase (adding hydrogen sulfide) | H2S2O3 + O-Acetyl-L-serine + trdrd ⇌ Acetate + H+ + Sulfite + L-Cysteine + trdox | cytosol | 2.5.1.47, 2.5.1.49 | pfla:Pflav_073950 or bri:FDF13_05370 or cms:CMS2340 or kpl:KPaMU14_01945 or clt:CM240_1282 or blut:EW640_03305 or blin:BLSMQ_2671 | -
rxn32907_c: O-Succinylhomoserine (Thiol)-Lyase | L-Cysteine + O-Succinyl-L-homoserine → Cystathionine + Succinate + H+ | cytosol | 2.5.1.48 | mts:MTES_2413 or aul:DCC27_001850 or arz:AUT26_03765 | -
rxn26310_c: Pled | 2 GTP ⇌ cdiGMP + 2 PPi + 2 H+ | cytosol | 2.7.7.65 | sus:Acid_4616 or pcay:FRD00_14370 or din:Selin_2550 or brc:BCCGELA001_21730 or mbu:Mbur_1899 or wsu:WS0414 or gba:J421_2715 or dba:Dbac_1483 or mgm:Mmc1_2943 | -
rxn06522_c: Monocarboxylic acid amide amidohydrolase | Monocarboxylic acid amide + H2O ⇌ NH3 + Carboxylic acid | cytosol | 3.5.1.4 | blin:BLSMQ_2002 or vei:Veis_0353 or bri:FDF13_10080 or blin:BLSMQ_0899 or lagg:B0E33_10030 | -
rxn32605_c: dTDPglucose 4-epimerase | dTDPglucose ⇌ dTDP-galactose | cytosol | 5.1.3.2 | blut:EW640_07390 or lrz:BJI69_12995 or mtu:Rv0806c | -
rxn03236_c: 4a-hydroxytetrahydrobiopterin hydro-lyase | 4a-Hydroxytetrahydrobiopterin ⇌ Dihydrobiopterin + H2O | cytosol | 4.2.1.96 | mau:Micau_1529 or ica:Intca_3388 | -
rxn04051_c: precorrin-6Y C5,15-methyltransferase (decarboxylating) | Cobalt-precorrin 6B + 2 S-Adenosyl-L-methionine ⇌ Cobalt-precorrin 8 + CO2 + 2 S-Adenosyl-homocysteine + H+ | cytosol | 2.1.1.132 | mla:Mlab_1076 | -
rxn32956_c: 2-Propyn-1-al:NAD+ oxidoreductase | 2-Propyn-1-al + H2O + NAD ⇌ Propynoate + NADH + 2 H+ | cytosol | 1.2.1.3 | bly:A2T55_03695 or bly:A2T55_14780 or amd:AMED_7134 | -
rxn02030_c: Acetaldehyde oxime hydro-lyase | Aldoxime ⇌ R-CN + H2O | cytosol | 4.99.1.5 | noh:G5V57_16060 | -
rxn01285_c: (R,R)-Tartrate Carboxy-Lyase (D-Glycerate-Forming) | H+ + Tartrate → CO2 + Glycerate | cytosol | 4.1.1.73 | satk:SA2016_2825 | -
rxn06429_c: NADH:(quinone-acceptor) oxidoreductase | Vitamin K + NADH + H+ ⇌ Reduced Vitamin K + NAD | cytosol | 1.6.5.2 | flh:EJ997_12590 or ccjz:ccrud_06580 or emg:BBD33_11400 | -
rxn34626_c: (S)-2-Acetolactate pyruvate-lyase (carboxylating) | 2-Hydroxyethyl-ThPP + Pyruvate ⇌ (2S)-2-hydroxy-2-methyl-3-oxobutanoate + TPP | cytosol | 2.2.1.6 | blut:EW640_08425 or blut:EW640_06615 or bri:FDF13_14080 or bri:FDF13_10385 or blut:EW640_08525 or bri:FDF13_14085 | -
rxn31792_c: (S)-2-Aceto-2-hydroxybutanoate pyruvate-lyase (carboxylating) | 2-Oxobutyrate + 2-Hydroxyethyl-ThPP ⇌ 2-Aceto-2-hydroxybutanoate + TPP | cytosol | 2.2.1.6 | blut:EW640_08425 or blut:EW640_06615 or bri:FDF13_14080 or bri:FDF13_10385 or blut:EW640_08525 or bri:FDF13_14085 | -
rxn33391_c: 2-Acetolactate pyruvate-lyase (carboxylating) | Pyruvate + 2-Hydroxyethyl-ThPP ⇌ TPP + ALCTT | cytosol | 2.2.1.6 | blut:EW640_08425 or blut:EW640_06615 or bri:FDF13_14080 or bri:FDF13_10385 or blut:EW640_08525 or bri:FDF13_14085 | -
rxn16520_c: UDP-N-acetyl-D-glucosamine:protein-O-beta-N-acetyl-D-glucosaminyl transferase | [Protein]-L-serine + UDP-N-acetylglucosamine ⇌ [Protein]-3-O-(N-acetyl-D-glucosaminyl)-L-serine + UDP | cytosol | 2.4.1.255 | bpdz:BBN53_08670 | -
rxn38078_c: Dihydrolipoamide Dehydrogenase | Dihydrolipoamide + NAD ⇌ Lipoamide + NADH + H+ | cytosol | 1.8.1.4 | cag:Cagg_1128 or aqd:D1816_25410 or bri:FDF13_10815 | -
rxn38276_c: PYRUVATEDECARB-RXN | Pyruvate + H+ + Lipoamide → CO2 + S-Acetyldihydrolipoamide | cytosol | 1.2.4.1 | bri:FDF13_04375 or blut:EW640_09975 or blin:BLSMQ_0052 or bly:A2T55_01165 or bly:A2T55_08825 | -
rxn30541_c: 3-Methyl-2-Oxobutanoate:Lipoamide Oxidoreductase(Decarboxylating And Acceptor-2-Methylpropanoylating) | H+ + 3-Methyl-2-oxobutanoate + Lipoamide → S-(2-Methylpropionyl)-dihydrolipoamide + CO2 | cytosol | 1.2.4.4 | phm:PSMK_10410 | -
rxn31250_c: 2-oxoisovalerate dehydrogenase, putative / 3-methyl-2-oxobutanoate dehydrogenase, putative / branched-chain alpha-keto acid dehydrogenase E1 alpha subunit, putative | 2-Oxo-3-methylvalerate + H+ + Lipoamide ⇌ S-(2-Methylbutanoyl)-dihydrolipoamide + CO2 | cytosol | 1.2.4.4 | phm:PSMK_10410 | -
rxn31476_c: R05617_c | 14 Farnesylfarnesylgeraniol + 37 1-4-Dihydroxy-2-naphthoate ⇌ 27 CO2 + 14 PPi + 135 H+ + 47 2dmmq7 | cytosol | - | bri:FDF13_00710 | -
rxn15882_c: ATP:N-acetyl-D-glucosamine 1-phosphotransferase | ATP + N-Acetyl-beta-D-glucosamine ⇌ 2-acetamido-2-deoxy-1-O-phosphonato-alpha-D-glucopyranose + ADP + H+ | cytosol | 2.7.1.162 | mro:MROS_1678 | -
rxn16544_c: (3R)-3-hydroxyacyl-CoA hydro-lyase | (R)-3-Hydroxyacyl-CoA ⇌ trans-2-Enoyl-CoA + H2O | cytosol | 4.2.1.119 | htu:Htur_2338 | -
rxn16582_c: GDP-mannose:GlcA-beta-(1->2)-D-Man-alpha-(1->3)-D-Glc-beta-(1->4)-D-Glc-alpha-1-diphospho-ditrans,octacis-undecaprenol 4-beta-mannosyltransferase | D-GlcA-beta-(1->2)-D-Man-alpha-(1->3)-D-Glc-beta-(1->4)-D-Glc-alpha-1-diphospho-ditrans,octacis-undecaprenol + GDP-mannose ⇌ D-Man-beta-(1,4)- GlcA-beta-(1,2)-D-Man-alpha-(1,3)-D-Glc-beta-(1,4)-Glc-alpha-1-diphosphoundecaprenol + GDP | cytosol | 2.4.1.251 | arh:AHiyo8_65360 | -
rxn32810_c: 3'(2'),5'-BISPHOSPHATE-NUCLEOTIDASE-RXN | H2O + Adenosine 3-5-bisphosphate → Phosphate + AMP | cytosol | 3.1.3.7 | dal:Dalk_2742 or kst:KSMBR1_2007 or bri:FDF13_09165 | -
rxn16221_c: CTP:tRNA cytidylyltransferase | tRNA with a 3' cytidine + CTP ⇌ tRNA with a 3' CC + PPi + H+ | cytosol | 2.7.7.72 | chu:CHU_2535 | -
rxn16223_c: ATP:tRNA adenylyltransferase | tRNA with a 3' CC + ATP ⇌ tRNA with a 3' CCA end + PPi + H+ | cytosol | 2.7.7.72 | chu:CHU_2535 | -
rxn16485_c: UDP-glucose:ditrans,octacis-undecaprenyl-phosphate glucose phosphotransferase | (2Z,6Z,10Z,14Z,18Z,22Z,26Z,30Z,34E,38E)-3,7,11,15,19,23,27,31,35,39,43-undecamethyltetratetraconta-2,6,10,14,18,22,26,30,34,38,42-undecaen-1-yl phosphate + UDP-glucose ⇌ alpha-D-Glucopyranosyl-diphospho-ditrans,octacis-undecaprenol + UMP | cytosol | 2.7.8.31 | bic:LMTR13_09660 or psd:DSC_07625 | -
rxn11663_c: 4-(phosphonooxy)threonine:NAD oxidoreductase | NAD + 4-(Phosphonooxy)-threonine → NADH + CO2 + 3-Amino-2-oxopropyl phosphate | cytosol | 1.1.1.262 | rhj:HZY79_12550 or rhk:Kim5_PC00514 | -
rxn11590_c: Dolichyl-phosphate-D-mannose:protein O-D-mannosyltransferase | Protein serine + Dolichyl phosphate D-mannose ⇌ O-D-Mannosylprotein + H+ + Dolichyl phosphate | cytosol | 2.4.1.109 | blut:EW640_07290 | -
rxn11744_c: choline oxidase | H2O + 2 O2 + Choline → 2 H2O2 + H+ + BET | cytosol | 1.1.3.17 | cmi:CMM_1950 | -
rxn33884_c: Cytochrome C Oxidase | O2 + 4 H+ + 4 Cytochrome c2+ ⇌ 2 H2O + 4 Cytochrome c3+ | cytosol | 1.7.2.1, 1.9.3.1 | blut:EW640_03665 or cqf:GBG65_17490 or bri:FDF13_10850 or bri:FDF13_10855 | -
rxn06485_c: tRNA-guanine:queuine tRNA-ribosyltransferase | Base Q + tRNA guanine ⇌ tRNA queuine + Guanine | cytosol | 2.4.2.29 | bri:FDF13_01475 | -
rxn34789_c: glutathione-disulfide reductase | NADH + H+ + Oxidized glutathione ⇌ NAD + 2 GSH | cytosol | 1.8.1.7 | llp:GH975_05305 | -
rxn14132_c: [enzyme]-S-sulfanylcysteine:tRNA-uridine sulfurtransferase(ATP-hydrolysing) | tRNA uridine + C15812 + ATP ⇌ tRNA containing s2U + C15811 + PPi + AMP | cytosol | 2.8.1.4 | blut:EW640_00265 | -
rxn03282_c: rxn03282 | 5beta-Cholestane-3alpha,7alpha,26-triol + NAD ⇌ NADH + H+ + 3alpha,7alpha-Dihydroxy-5beta-cholestan-26-al | cytosol | 1.1.1.1 | rpb:RPB_1148 or nog:GKE62_13780 or cmi:CMM_2126 or blut:EW640_09495 | -
rxn33557_c: 3alpha,7alpha-Dihydroxy-5beta-cholestan-26-al:NAD+ oxidoreductase | 3alpha,7alpha-Dihydroxy-5beta-cholestan-26-al + H2O + NAD ⇌ 3alpha,7alpha-Dihydroxy-5beta-cholestanate + NADH + 2 H+ | cytosol | 1.2.1.3 | bly:A2T55_03695 or bly:A2T55_14780 or amd:AMED_7134 | -
rxn15833_c: 2-dehydro-L-idonate:NADP+ 5-oxidoreductase | 2-Dehydro-D-galactonate + NADP ⇌ 2,5-diketo-D-gluconate + NADPH + H+ | cytosol | 1.1.1.274 | cum:NI26_05230 | -
rxn35518_c: Aconitate Hydratase, Glyoxysome | Citrate ⇌ Isocitrate | cytosol | 4.2.1.3 | bri:FDF13_12420 or bly:A2T55_03825 | -
rxn31528_c: Protein N6 Octanoyl Lysine Sulfur Sulfurtransferase | 2 S + S-Adenosyl-L-methionine + Protein N6-(octanoyl)lysine ⇌ L-Methionine + H+ + 5'-Deoxyadenosine + Protein N6-(lipoyl)lysine | cytosol | - | blut:EW640_03750 | -
rxn37889_c: 1.3.1.10-RXN | Acyl-[acyl-carrier protein] + NADP ⇌ trans-2,3-Dehydroacyl-[acyl-carrier protein] + NADPH + H+ | cytosol | 1.3.1.10, 1.3.1.104, 1.3.1.39 | caba:SBC2_30110 | -
rxn03264_c: Atp:L-Selenomethione S-Adenosyltransferase | H2O + ATP + Selenomethionine ⇌ Se-Adenosylselenomethionine + Phosphate + PPi + H+ | cytosol | 2.5.1.6 | bri:FDF13_11770 | -
rxn31394_c: Udp Glucose Nad 6 Oxidoreductase | H2O + NAD + UDP-glucose → NADH + 4 H+ + UDPglucuronate | cytosol | - | ane:AN27039_3018 or bri:FDF13_12155 | -
rxn01684_c: Purine-Nucleoside:Phosphate Ribosyltransferase | Purine + Ribose 1-phosphate → Nebularine + Phosphate | cytosol | 2.4.2.1 | bri:FDF13_07250 | -
rxn31397_c: Methanol Hydrogen Peroxide Oxidoreductase | Methanol + H2O2 → 2 H2O + Formaldehyde | cytosol | 1.11.1.21, 1.11.1.6, 1.11.1.7 | rsa:RSal33209_0845 or flh:EJ997_12020 | -
rxn12739_c: dimethylglycine dehydrogenase | H2O + FAD + Dimethylglycine ⇌ Formaldehyde + Sarcosine + FADH2 | cytosol | 1.5.99.2 | - | -
rxn03378_c: Se-Adenosylselenohomocysteine hydrolase | Se-Adenosylselenohomocysteine + H2O ⇌ Selenohomocysteine + Adenosine | cytosol | 3.3.1.1 | blut:EW640_05860 | -
rxn03380_c: L-Serine hydro-lyase (adding homocysteine) | Selenohomocysteine + L-Serine ⇌ Selenocystathionine + H2O | cytosol | 4.2.1.22 | cug:C1N91_11055 | -
rxn00671_c: 2-Methyl-3-oxopropanoate:NAD+ oxidoreductase (CoA-propanoylating) | 3-Oxo-2-methylpropanoate + NAD + CoA ⇌ NADH + CO2 + Propionyl-CoA | cytosol | 1.2.1.27 | blut:EW640_11475 | -
rxn34879_c: diacylglycerol kinase (n-C16:0) | 1,2-Diacyl-sn-glycerol dihexadecanoyl + ATP ⇌ 1,2-dihexadecanoyl-sn-glycerol 3-phosphate + ADP | cytosol | 2.7.1.107 | - | -
rxn08309_c: CDP-diacylglycerol synthetase (n-C16:0) | CTP + 1,2-dihexadecanoyl-sn-glycerol 3-phosphate ⇌ CDP-1,2-dihexadecanoylglycerol + PPi + H+ | cytosol | 2.7.7.41 | - | -
rxn09111_c: Phosphatidylglycerol synthase (n-C16:0) | Glycerol-3-phosphate + CDP-1,2-dihexadecanoylglycerol ⇌ Phosphatidylglycerophosphate dihexadecanoyl + CMP | cytosol | 2.7.8.5 | - | -
lipid_rxn: Lipid composition | 0.005 Diglucosyl-1,2 dipalmitoylglycerol + 0.005 Phosphatidylglycerophosphate ditetradecanoyl + 0.005 Phosphatidylglycerophosphate dihexadecanoyl + 0.005 Phosphatidylglycerol dioctadecanoyl + 0.005 Diglucosyl-1,2 dimyristoylglycerol + 0.005 Monoglucosyl-1,2 dipalmitoylglycerol + 0.005 Monoglucosyl-1,2 dimyristoylglycerol → Lipid | cytosol | - | - | -
rxn10211_c: palmitoyl-1-acylglycerol-3-phosphate O-acyltransferase | Palmitoyl-CoA + 1-hexadecanoyl-sn-glycerol 3-phosphate ⇌ CoA + 1,2-dihexadecanoyl-sn-glycerol 3-phosphate | cytosol | 2.3.1.51 | - | -
rxn09614_c: mevalonate kinase (utp) | UTP + Mevalonic acid ⇌ UDP + H+ + 5-phosphomevalonate | cytosol | - | - | -
rxn08547_c: glycerol-3-phosphate acyltransferase (C14:0) | Glycerol-3-phosphate + Myristoyl-ACP ⇌ 1-tetradecanoyl-sn-glycerol 3-phosphate + ACP | cytosol | 2.3.1.15 | - | -
rxn08088_c: 1-octadecanoyl-sn-glycerol 3-phosphate O-acyltransferase (n-C18:0) | 1-octadecanoyl-sn-glycerol 3-phosphate + Octadecanoyl-ACP + 2 H+ ⇌ 1,2-dioctadecanoyl-sn-glycerol 3-phosphate + ACP | cytosol | 2.3.1.51 | - | -
rxn08551_c: glycerol-3-phosphate acyltransferase (C18:0) | H+ + Glycerol-3-phosphate + Octadecanoyl-ACP ⇌ ACP + 1-octadecanoyl-sn-glycerol 3-phosphate | cytosol | 2.3.1.15 | - | -
rxn10954_c: Fatty Acid Biosynthesis (N-C18:0) | 16 NADPH + 15 H+ + Acetoacetyl-ACP + 7 Malonyl-acyl-carrierprotein- ⇌ 8 H2O + 16 NADP + 7 CO2 + 7 ACP + Octadecanoyl-ACP | cytosol | - | - | -
rxn08084_c: 1-tetradecanoyl-sn-glycerol 3-phosphate O-acyltransferase (n-C14:0) | 1-tetradecanoyl-sn-glycerol 3-phosphate + H+ + Myristoyl-ACP ⇌ 1,2-ditetradecanoyl-sn-glycerol 3-phosphate + ACP | cytosol | 2.3.1.51 | - | -
rxn08295_c: diacylglycerol kinase (n-C14:0) | 1,2-Diacyl-sn-glycerol ditetradecanoyl + ATP ⇌ 1,2-ditetradecanoyl-sn-glycerol 3-phosphate + ADP | cytosol | 2.7.1.107 | - | -
rxn08200_c: CDP-Diacylglycerol pyrophostatase (n-C14:0) | CDP-1,2-ditetradecanoylglycerol + H2O ⇌ CMP + H+ + 1,2-ditetradecanoyl-sn-glycerol 3-phosphate | cytosol | 3.6.1.26 | - | -
rxn08224_c: cardiolipin hydrolase (periplasm, n-C18:0) | cardiolipin tetraoctadecanoyl + H2O ⇌ 1,2-dioctadecanoyl-sn-glycerol 3-phosphate + Phosphatidylglycerol dioctadecanoyl | cytosol | - | - | -
rxn08231_c: cardiolipin synthase (periplasmic, n-C18:0) | 2 Phosphatidylglycerol dioctadecanoyl ⇌ cardiolipin tetraoctadecanoyl + Glycerol | cytosol | - | - | -
rxn10280_c: palmitoyl-UDP-glucosyltransferase (monoglucosyl) | UDP-glucose + 1,2-Diacyl-sn-glycerol dihexadecanoyl ⇌ Monoglucosyl-1,2 dipalmitoylglycerol + UDP | cytosol | - | - | -
rxn10271_c: palmitoyl-UDP-glucosyltransferase (diglucosyl) | UDP-glucose + Monoglucosyl-1,2 dipalmitoylglycerol ⇌ UDP + Diglucosyl-1,2 dipalmitoylglycerol | cytosol | - | - | -
rxn10202_c: Glycerol-3-Phosphate: Acyl-Coa Acyltransferase (16:0) | H+ + Glycerol-3-phosphate + Palmitoyl-CoA ⇌ 1-hexadecanoyl-sn-glycerol 3-phosphate + CoA | cytosol | 2.3.1.15 | - | -
peptidoglycan_rxn: Peptidoglycan synthesis | Undecaprenyl-diphospho-N-acetylmuramoyl-(N-acetylglucosamine)-L-alanyl-gamma-D-glutamyl-L-lysyl-D-alanyl-D-alanine + Undecaprenyl-diphospho-N-acetylmuramoyl--N-acetylglucosamine-L-ala-D-glu-meso-2-6-diaminopimeloyl-D-ala-D-ala + 4 ATP + H2O → generic peptidoglycan (mass) + Bactoprenyl diphosphate + 0.5 D-Alanine + 4 ADP + 4 Phosphate | cytosol | - | - | -
GmPos_cellwall: Gram positive cell wall biosynthesis | 0.05 Teichoic acid + 1.5 generic peptidoglycan (mass) → Cell Wall polymer | cytosol | - | - | -
dna_rxn: DNA replication | dATP + 0.5 dCTP + TTP + 0.5 dGTP + 4 ATP + H2O → DNA replication + 4 ADP + 4 Phosphate + PPi | cytosol | - | - | -
rxn09109_c: Phosphatidylglycerol synthase (n-C14:0) | CDP-1,2-ditetradecanoylglycerol + Glycerol-3-phosphate ⇌ Phosphatidylglycerophosphate ditetradecanoyl + CMP | cytosol | 2.7.8.5 | - | -
rxn00399_c: L-Arginine,NADPH:oxygen oxidoreductase (nitric-oxide-forming) | NADPH + 3 O2 + 2 L-Arginine → 2 H2O + NADP + H+ + 2 Citrulline + 2 NO | cytosol | 1.14.13.39 | - | -
rxn40643_c | 4 O2 + 2 L-Arginine + 4 H+ + 3 Reduced-flavodoxins ⇌ 4 H2O + 2 Citrulline + 2 NO + 3 Oxidized-flavodoxins | cytosol | 1.14.14.47 | - | -
rxn03990_c: nitric oxide, NAD(P)H2:oxygen oxidoreductase | NADH + 2 O2 + 2 NO → NAD + H+ + 2 Nitrate | cytosol | 1.14.12.17 | - | -
rxn18910_c: Sodium Pump | 2 K+ [extracellular] + H2O [extracellular] + ATP [cytosol] + 3 Na+ [extracellular] ⇌ ADP [cytosol] + Phosphate [cytosol] + H+ [cytosol] + 2 K+ [cytosol] + 3 Na+ [cytosol] | several | 3.6.3.9, 7.2.2.l | - | -
rxn10281_c: myristoyl-UDP-glucosyltransferase (monoglucosyl) | UDP-glucose + 1,2-Diacyl-sn-glycerol ditetradecanoyl ⇌ UDP + Monoglucosyl-1,2 dimyristoylglycerol | cytosol | - | - | -
rxn10272_c: myristoyl-UDP-glucosyltransferase (diglucosyl) | Monoglucosyl-1,2 dimyristoylglycerol + UDP-glucose ⇌ Diglucosyl-1,2 dimyristoylglycerol + UDP | cytosol | - | - | -
teichoicacid_rxn: Teichoic acid biosynthesis | N-Acetyl-beta-D-mannosaminyl-1,4-N-acetyl-D- glucosaminyldiphosphoundecaprenol + CDPglycerol → CMP + Teichoic acid | cytosol | - | - | -
rna_rxn: RNA transcription | 0.5 CTP + 0.5 UTP + 2 ATP + 0.5 GTP + H2O → RNA transcription + 2 ADP + 2 Phosphate + PPi | cytosol | - | - | -
rxn41598_c | 12 Reduced-ferredoxins + 40 H2O + 40 ATP + N2 ⇌ 12 Oxidized-ferredoxins + 40 ADP + 40 Phosphate + 2 NH3 + 26 H+ + 3 H2 | cytosol | 1.18.6.2 | - | -
rxn31452_c: Zeta Carotene Hydrogen Donor Oxygen Oxidoreductase | Neurosporene + H2 → zeta-Carotene | cytosol | - | aau:AAur_0318 | -
rxn31548_c: E 4 Hydroxy 3 Methylbut 2 En 1 Yl Diphosphate Oxidized Ferredoxin Oxidoreductase Hydrating | 10 H+ + 5 2-C-methyl-D-erythritol2-4-cyclodiphosphate + 2 Reducedferredoxin ⇌ 5 H2O + 5 1-Hydroxy-2-methyl-2-butenyl 4-diphosphate + 2 Oxidizedferredoxin | cytosol | - | - | -
rxn09459_c: Palmitoyl-CoA desaturase (n-C16:0CoA -> n-C16:1CoA) | NADPH + O2 + 2 H+ + Palmitoyl-CoA ⇌ Hexadecenoyl-CoA + 2 H2O + NADP | cytosol | - | - | -
rxn09470_c: Fatty acid oxidation (double bond on even num. carbon), peroxisomal | 7 H2O + 7 NAD + NADPH + 7 O2 + 7 CoA + Hexadecenoyl-CoA ⇌ 7 NADH + NADP + 8 Acetyl-CoA + 7 H2O2 + 7 H+ | cytosol | - | - | -
rxn34705_c: Acetyl-Coa Carboxylase (Biotin-Dependent) | Carboxybiotin-carboxyl-carrier protein + Acetyl-CoA ⇌ Holo-[carboxylase] + Malonyl-CoA | cytosol | 6.4.1.2 | lfr:LC40_0226 | -
rxn10667_c: fatty acid synthase (n-C18:1) | 3 NADPH + O2 + 4 H+ + Malonyl-CoA + Palmitate ⇌ 3 H2O + 3 NADP + CoA + CO2 + octadecenoate | cytosol | - | - | -
rxn09448_c: fatty-acid--CoA ligase (octadecenoate) | octadecenoate + ATP + CoA ⇌ PPi + AMP + Octadecenoyl-CoA | cytosol | - | - | -
rxn09468_c: Fatty acid oxidation (double bond on even num. carbon), peroxisomal | Octadecenoyl-CoA + 8 H2O + 8 NAD + NADPH + 8 O2 + 8 CoA ⇌ 8 NADH + NADP + 9 Acetyl-CoA + 8 H2O2 + 8 H+ | cytosol | - | - | -
cofactor_rxn: Cofactor Pool | 0.005 Folate + 0.005 Mn2+ + 0.005 Na+ + 0.005 Ca2+ + 0.005 K+ + 0.005 BIOT + 0.005 PAN + 0.005 Pyridoxol + 0.005 Nicotinamide + 0.005 ABEE + 0.005 Riboflavin + 0.005 Thiamin + 0.005 Co2+ + 0.005 Mg + 0.005 Fe2+ + 0.005 Cl- + 0.005 Acetyl-CoA + 0.0005 CoA + 0.0005 FAD + 0.005 NAD + 0.005 NADH + 0.005 NADP + 0.005 NADPH + 0.005 ATP + 0.005 ADP + 0.5 Phosphate + 0.005 PPi + 0.005 GTP + 0.005 GDP → Cofactor Pool | cytosol | - | - | -
rxn34708_c: biotin carboxylase | ATP + H2CO3 + Holo-[carboxylase] ⇌ ADP + Phosphate + H+ + Carboxybiotin-carboxyl-carrier protein | cytosol | 6.3.4.14 | bri:FDF13_08355 or blut:EW640_13550 | -